One subsystem of AGORA2 Enterococcus faecalis B69486, a genome-scale metabolic model of Enterococcus faecalis B69486, version 2.01: 6 reactions and 7 genes.

- O2 + R788 (Fostamatinib) -> CO2 + H+ + phosphate + R406 in the cytosol. Alkaline Phosphatase (Fostamatinib), encoded by 1151189.3.3074.peg.
- Chloramphenicol + H+ + NADPH <-> H2O + NADP+ + Nitrosochloramphenicol in the cytosol. Chloramphenicol Microbiota nitroreduction, encoded by 1151189.3.2382.peg.
- Clonazepam + 3 H+ + 3 NADPH <-> 7-Aminoclonazepam + 2 H2O + 3 NADP+ in the cytosol. Clonazepam Microbiota nitroreduction, encoded by 1151189.3.2382.peg.
- Gemcitabine + H2O + H+ -> 2,2-Difluorodeoxyuridine + Ammonium in the cytosol. Cytidine Deaminase (Gemcitabine), encoded by 1151189.3.2738.peg.
- 5-Fluorocytosine + H2O + H+ -> 5-Fluorouracil + Ammonium in the cytosol. Cytosine Deaminase (5-Fluorocytosine), encoded by 1151189.3.1694.peg or 1151189.3.1695.peg or 1151189.3.2394.peg or 1151189.3.2406.peg.
- 3 H+ + 3 NADPH + Nitrazepam, Benzalin, Neozepam <-> 7-Amino Nitrozepam + 2 H2O + 3 NADP+ in the cytosol. Nitrazepam Microbiota nitroreduction, encoded by 1151189.3.2382.peg.

Subsystem: Drug metabolism